Riboflavin metabolism in Methylovorus sp. (strain SIP3-4)
Subsystem of Path2Models BMID000000141948, a genome-scale metabolic model of Methylovorus sp. (strain SIP3-4). It holds 13 reactions and 22 genes.
The model assigns no subsystems; reactions are grouped by the KEGG pathway of their KEGG reaction, so a group may be only a fragment of its pathway. Arrows are two-way because the pipeline did not curate directions.

- H(+) + ATP + flavin mononucleotide ⇌ diphosphate(3-) + FAD in the intracellular. ATP:FMN adenylyltransferase (EC 2.7.7.2), encoded by Msip34_0520 or MetaCyc_GHXQ_534_MONOMER.
- 3 H2O + GTP ⇌ 2 H(+) + diphosphate(3-) + formate + 2,5-diamino-4-hydroxy-6-(5-phosphonatoribosylamino)pyrimidine(3-) in the intracellular. GTP 7,8-8,9-dihydrolase (diphosphate-forming) (EC 3.5.4.25), encoded by Msip34_0631 or Msip34_1959 or MetaCyc_GHXQ_1969_MONOMER or MetaCyc_GHXQ_2002_MONOMER.
- H(+) + H2O + 2,5-diamino-4-hydroxy-6-(5-phosphonatoribosylamino)pyrimidine(3-) ⇌ NH4(+) + 5-amino-6-(5-phospho-D-ribosylamino)uracil in the intracellular. 2,5-Diamino-6-hydroxy-4-(5-phosphoribosylamino)-pyrimidine 2-aminohydrolase (EC 3.5.4.26), encoded by Msip34_0834 or MetaCyc_GHXQ_859_MONOMER.
- H(+) + 5-amino-6-(5-phospho-D-ribosylamino)uracil + NADPH ⇌ 5-amino-6-(5-phospho-D-ribitylamino)uracil + NADP(+) in the intracellular. 5-amino-6-(5-phosphoribitylamino)uracil:NADP+ 1'-oxidoreductase (EC 1.1.1.193), encoded by Msip34_0834 or MetaCyc_GHXQ_859_MONOMER.
- 5-amino-6-(D-ribitylamino)uracil + phosphate ⇌ 5-amino-6-(5-phospho-D-ribitylamino)uracil + H2O in the intracellular. R07280 (EC 3.1.3.-), no gene assigned.
- 2 H(+) + flavin mononucleotide + NADPH ⇌ FMNH2 + NADP(+) in the intracellular. FMNH2:NADP+ oxidoreductase (EC 1.5.1.-, 1.5.1.29, 1.5.1.38, 1.5.1.39), encoded by Msip34_1948 or Msip34_1969 or MetaCyc_GHXQ_1991_MONOMER or MetaCyc_GHXQ_2012_MONOMER or MetaCyc_GHXQ_1004_MONOMER.
- 5,6-dimethylbenzimidazole + H2O + D-erythrose 4-phosphate(2-) ⇌ FMNH2 + dioxygen in the intracellular. R09083 (EC 1.14.99.40), encoded by Msip34_0147.
- 2 H(+) + NADH(2-) + flavin mononucleotide ⇌ FMNH2 + NAD(+) in the intracellular. FMNH2:NAD+ oxidoreductase (EC 1.5.1.-, 1.5.1.29, 1.5.1.39, 1.5.1.41, 1.5.1.42), encoded by Msip34_1948 or Msip34_1969 or MetaCyc_GHXQ_855_MONOMER or MetaCyc_GHXQ_1006_MONOMER or MetaCyc_GHXQ_2512_MONOMER.
- H(+) + 1-deoxy-L-glycero-tetrulose 4-phosphate + formate ⇌ D-ribulose 5-phosphate(2-) in the intracellular. D-ribulose 5-phosphate formate-lyase (L-3,4-dihydroxybutan-2-one 4-phosphate-forming) (EC 4.1.99.12), encoded by Msip34_0631 or MetaCyc_GHXQ_645_MONOMER.
- H(+) + flavin mononucleotide + ADP ⇌ riboflavin + ATP in the intracellular. ATP:riboflavin 5'-phosphotransferase (EC 2.7.1.26), encoded by Msip34_0520 or MetaCyc_GHXQ_534_MONOMER.
- H(+) + riboflavin + 5-amino-6-(D-ribitylamino)uracil ⇌ H(+) + 2 6,7-dimethyl-8-(1-D-ribityl)lumazine in the intracellular. 6,7-Dimethyl-8-(1-D-ribityl)lumazine:6,7-dimethyl-8-(1-D-ribityl)lumazine 2,3-butanediyltransferase (EC 2.5.1.9), encoded by Msip34_0632 or MetaCyc_GHXQ_646_MONOMER or MetaCyc_GHXQ_2306_MONOMER.
- H(+) + 6,7-dimethyl-8-(1-D-ribityl)lumazine + 2 H2O + phosphate ⇌ H(+) + 1-deoxy-L-glycero-tetrulose 4-phosphate + 5-amino-6-(D-ribitylamino)uracil in the intracellular. 5-amino-6-(D-ribitylamino)uracil butanedionetransferase (EC 2.5.1.78, 2.5.1.9), encoded by Msip34_2257 or MetaCyc_GHXQ_2306_MONOMER.
- H(+) + CDP + flavin mononucleotide ⇌ riboflavin + CTP(3-) in the intracellular. CTP:riboflavin 5'-phosphotransferase (EC 2.7.1.161), encoded by Msip34_0520.

Genes: Msip34_0631, MetaCyc_GHXQ_645_MONOMER, Msip34_0520, MetaCyc_GHXQ_534_MONOMER, Msip34_1959, MetaCyc_GHXQ_1969_MONOMER, MetaCyc_GHXQ_2002_MONOMER, Msip34_0834, MetaCyc_GHXQ_859_MONOMER, Msip34_2257, MetaCyc_GHXQ_2306_MONOMER, Msip34_0632, MetaCyc_GHXQ_646_MONOMER, Msip34_1948, Msip34_1969, MetaCyc_GHXQ_1991_MONOMER, MetaCyc_GHXQ_2012_MONOMER, MetaCyc_GHXQ_1004_MONOMER, Msip34_0147, MetaCyc_GHXQ_855_MONOMER, MetaCyc_GHXQ_1006_MONOMER, MetaCyc_GHXQ_2512_MONOMER